A KEGG organism pathway
Organism: Aerophototrophica crusticola (Prokaryotes > Bacteria > Alphaproteobacteria > Aerophototrophica)
Derived from the reference map by orthology, which does not show that the pathway is active here.
Only part of this genome's gene assignments is listed here.

## Reaction sequence 1
1) Octanoyl-[acp] => [Lipoyl-carrier protein E2]-N6-octanoyl-L-lysine. Octanoyl-[acp] + Lipoyl-carrier protein E2 <=> [Lipoyl-carrier protein E2]-N6-octanoyl-L-lysine + Acyl-carrier protein (R12427, EC 2.3.1.181). Catalysed by lipoyl(octanoyl) transferase: lipB (HHL28_08795).
2) [Lipoyl-carrier protein E2]-N6-octanoyl-L-lysine => Enzyme N6-(dihydrolipoyl)lysine. [Lipoyl-carrier protein E2]-N6-octanoyl-L-lysine + [Fe-S] cluster scaffold protein carrying a [4Fe-4S]2+ cluster + 2 S-Adenosyl-L-methionine + 2 Reduced [2Fe-2S] ferredoxin + 8 H+ <=> Enzyme N6-(dihydrolipoyl)lysine + [Fe-S] cluster scaffold protein + 2 Hydrogen sulfide + 4 Fe2+ + 2 L-Methionine + 2 5'-Deoxyadenosine + 2 Oxidized [2Fe-2S] ferredoxin (R12423, EC 2.8.1.8). Catalysed by lipoyl synthase: lipA (HHL28_07010).
3) From the substrate of step 1: Octanoyl-[acp] => [Glycine cleavage system H]-N6-octanoyl-L-lysine. Octanoyl-[acp] + Glycine cleavage system H <=> [Glycine cleavage system H]-N6-octanoyl-L-lysine + Acyl-carrier protein (R12428, EC 2.3.1.181). Catalysed by lipoyl(octanoyl) transferase: lipB.
4) [Glycine cleavage system H]-N6-octanoyl-L-lysine => Dihydrolipoylprotein. [Glycine cleavage system H]-N6-octanoyl-L-lysine + [Fe-S] cluster scaffold protein carrying a [4Fe-4S]2+ cluster + 2 S-Adenosyl-L-methionine + 2 Reduced [2Fe-2S] ferredoxin + 8 H+ <=> Dihydrolipoylprotein + [Fe-S] cluster scaffold protein + 2 Hydrogen sulfide + 4 Fe2+ + 2 L-Methionine + 2 5'-Deoxyadenosine + 2 Oxidized [2Fe-2S] ferredoxin (R12424, EC 2.8.1.8). Catalysed by lipoyl synthase: lipA.

## Reaction sequence 2 (genes listed for only part of it)
1) Malonyl-[acyl-carrier protein] => Malonyl-[acp] methyl ester. Reaction R09543.
2) Malonyl-[acp] methyl ester => 3-Ketoglutaryl-[acp] methyl ester. Malonyl-[acp] methyl ester + Malonyl-[acyl-carrier protein] <=> 3-Ketoglutaryl-[acp] methyl ester + CO2 + Acyl-carrier protein (R10115, EC 2.3.1.179). Catalysed by 3-oxoacyl-[acyl-carrier-protein] synthase II: fabF (HHL28_04300).
3) 3-Ketoglutaryl-[acp] methyl ester => 3-Hydroxyglutaryl-[acp] methyl ester. 3-Ketoglutaryl-[acp] methyl ester + NADPH + H+ <=> 3-Hydroxyglutaryl-[acp] methyl ester + NADP+ (R10116, EC 1.1.1.100). Catalysed by 3-oxoacyl-[acyl-carrier protein] reductase: fabG (HHL28_04290).
4) 3-Hydroxyglutaryl-[acp] methyl ester => Enoylglutaryl-[acp] methyl ester. 3-Hydroxyglutaryl-[acp] methyl ester <=> Enoylglutaryl-[acp] methyl ester + H2O (R10117, EC 4.2.1.59). Catalysed by 3-hydroxyacyl-[acyl-carrier-protein] dehydratase: fabZ (HHL28_06465).
5) Enoylglutaryl-[acp] methyl ester => Glutaryl-[acp] methyl ester. Enoylglutaryl-[acp] methyl ester + NADPH + H+ <=> Glutaryl-[acp] methyl ester + NADP+ (R10118, EC 1.3.1.10). Catalysed by enoyl-[acyl-carrier protein] reductase I: fabI (HHL28_09495).
6) Glutaryl-[acp] methyl ester => 3-Ketopimeloyl-[acp] methyl ester. Glutaryl-[acp] methyl ester + Malonyl-[acyl-carrier protein] <=> 3-Ketopimeloyl-[acp] methyl ester + CO2 + Acyl-carrier protein (R10119, EC 2.3.1.179). Catalysed by 3-oxoacyl-[acyl-carrier-protein] synthase II: fabF.
7) 3-Ketopimeloyl-[acp] methyl ester => 3-Hydroxypimeloyl-[acp] methyl ester. 3-Ketopimeloyl-[acp] methyl ester + NADPH + H+ <=> 3-Hydroxypimeloyl-[acp] methyl ester + NADP+ (R10120, EC 1.1.1.100). Catalysed by 3-oxoacyl-[acyl-carrier protein] reductase: fabG.
8) 3-Hydroxypimeloyl-[acp] methyl ester => Enoylpimeloyl-[acp] methyl ester. 3-Hydroxypimeloyl-[acp] methyl ester <=> Enoylpimeloyl-[acp] methyl ester + H2O (R10121, EC 4.2.1.59). Catalysed by 3-hydroxyacyl-[acyl-carrier-protein] dehydratase: fabZ.
9) Enoylpimeloyl-[acp] methyl ester => Pimeloyl-[acyl-carrier protein] methyl ester. Enoylpimeloyl-[acp] methyl ester + NADPH + H+ <=> Pimeloyl-[acyl-carrier protein] methyl ester + NADP+ (R10122, EC 1.3.1.10). Catalysed by enoyl-[acyl-carrier protein] reductase I: fabI.
10) Pimeloyl-[acyl-carrier protein] methyl ester => Pimeloyl-[acyl-carrier protein]. Reaction R09725.

## Reaction sequence 3 (genes listed for only part of it)
1) L-Glutamate => L-Glutamyl-tRNA(Glu). Reaction R05578.
2) L-Glutamyl-tRNA(Glu) => (S)-4-Amino-5-oxopentanoate. Reaction R04109.
3) (S)-4-Amino-5-oxopentanoate => 5-Aminolevulinate. Reaction R02272.
4) 5-Aminolevulinate => Porphobilinogen. 2 5-Aminolevulinate <=> Porphobilinogen + 2 H2O (R00036, EC 4.2.1.24). Catalysed by porphobilinogen synthase: hemB (HHL28_05705).
5) Porphobilinogen => Hydroxymethylbilane. 4 Porphobilinogen + H2O <=> Hydroxymethylbilane + 4 Ammonia (R00084, EC 2.5.1.61). Catalysed by hydroxymethylbilane synthase: hemC (HHL28_09020).
6) Hydroxymethylbilane => Uroporphyrinogen III. Reaction R03165.
7) Uroporphyrinogen III => Coproporphyrinogen III. Reaction R03197.
8) Coproporphyrinogen III => Protoporphyrinogen IX. Coproporphyrinogen III + Oxygen <=> Protoporphyrinogen IX + 2 CO2 + 2 H2O (R03220, EC 1.3.3.3). Catalysed by coproporphyrinogen III oxidase: hemF (HHL28_14880). Alternatively: Coproporphyrinogen III + 2 S-Adenosyl-L-methionine <=> Protoporphyrinogen IX + 2 CO2 + 2 L-Methionine + 2 5'-Deoxyadenosine (R06895, EC 1.3.98.3). Catalysed by oxygen-independent coproporphyrinogen III oxidase: hemN (HHL28_09140).
9) Protoporphyrinogen IX => Protoporphyrin. Protoporphyrinogen IX + 3 Acceptor <=> Protoporphyrin + 3 Reduced acceptor (R12605, EC 1.3.99.-). Catalysed by protoporphyrinogen IX oxidase: hemJ (HHL28_00330).
10) Protoporphyrin => Heme. Protoporphyrin + Fe2+ <=> Heme + 2 H+ (R00310, EC 4.98.1.1). Catalysed by protoporphyrin/coproporphyrin ferrochelatase: hemH (HHL28_15975).

## Reaction sequence 4 (genes listed for only part of it)
1) L-Glutamyl-tRNA(Glu) => (S)-4-Amino-5-oxopentanoate. Reaction R04109.
2) (S)-4-Amino-5-oxopentanoate => 5-Aminolevulinate. Reaction R02272.
3) 5-Aminolevulinate => Porphobilinogen. Reaction R00036 (hemB), as in step 4 of reaction sequence 3.
4) Porphobilinogen => Hydroxymethylbilane. Reaction R00084 (hemC), as in step 5 of reaction sequence 3.
5) Hydroxymethylbilane => Uroporphyrinogen III. Reaction R03165.
6) Uroporphyrinogen III => Precorrin 2. 2 S-Adenosyl-L-methionine + Uroporphyrinogen III <=> 2 S-Adenosyl-L-homocysteine + Precorrin 2 (R03194, EC 2.1.1.107). Catalysed by uroporphyrin-III C-methyltransferase / precorrin-2 dehydrogenase / sirohydrochlorin ferrochelatase: cobA (HHL28_03110).
7) Precorrin 2 => Sirohydrochlorin. Precorrin 2 + NAD+ <=> Sirohydrochlorin + NADH + H+ (R03947, EC 1.3.1.76). Catalysed by uroporphyrin-III C-methyltransferase / precorrin-2 dehydrogenase / sirohydrochlorin ferrochelatase: cobA.
8) Sirohydrochlorin => Siroheme. Siroheme + 2 H+ <=> Fe2+ + Sirohydrochlorin (R02864, EC 4.99.1.4). Catalysed by uroporphyrin-III C-methyltransferase / precorrin-2 dehydrogenase / sirohydrochlorin ferrochelatase: cobA.

## Reaction sequence 5 (genes listed for only part of it)
1) GTP => (8S)-3',8-Cyclo-7,8-dihydroguanosine 5'-triphosphate. GTP + S-Adenosyl-L-methionine + Reduced acceptor <=> (8S)-3',8-Cyclo-7,8-dihydroguanosine 5'-triphosphate + 5'-Deoxyadenosine + L-Methionine + Acceptor (R09394, EC 4.1.99.22). Catalysed by GTP 3',8-cyclase: moaA (HHL28_10995).
2) (8S)-3',8-Cyclo-7,8-dihydroguanosine 5'-triphosphate => Precursor Z. (8S)-3',8-Cyclo-7,8-dihydroguanosine 5'-triphosphate + H2O <=> Precursor Z + Diphosphate (R11372, EC 4.6.1.17). Catalysed by cyclic pyranopterin monophosphate synthase: moaC (HHL28_06520).
3) Precursor Z => Molybdopterin. Precursor Z + 2 Thiocarboxy-[sulfur-carrier protein] <=> Molybdopterin + 2 Sulfur-carrier protein (R09395, EC 2.8.1.12). Catalysed by molybdopterin synthase catalytic subunit: HHL28_10300.
4) Molybdopterin => Adenylated molybdopterin. ATP + Molybdopterin <=> Diphosphate + Adenylated molybdopterin (R09726, EC 2.7.7.75). Catalysed by molybdopterin adenylyltransferase: moaB (HHL28_09105).
5) Adenylated molybdopterin => Molybdoenzyme molybdenum cofactor. Reaction R09735.

## Reaction sequence 6 (genes listed for only part of it)
1) L-Valine <=> 3-Methyl-2-oxobutanoic acid. L-Valine + 2-Oxoglutarate <=> 3-Methyl-2-oxobutanoic acid + L-Glutamate (R01214, EC 2.6.1.42). Catalysed by branched-chain amino acid aminotransferase: HHL28_10325.
2) 3-Methyl-2-oxobutanoic acid => 2-Dehydropantoate. 5,10-Methylenetetrahydrofolate + 3-Methyl-2-oxobutanoic acid + H2O <=> Tetrahydrofolate + 2-Dehydropantoate (R01226, EC 2.1.2.11). Catalysed by 3-methyl-2-oxobutanoate hydroxymethyltransferase: panB (HHL28_13175).
3) 2-Dehydropantoate => (R)-Pantoate. Reaction R02472.
4) New starting compound: L-Aspartate => beta-Alanine. Reaction R00489.
5) (R)-Pantoate + beta-Alanine => Pantothenate. ATP + (R)-Pantoate + beta-Alanine <=> AMP + Diphosphate + Pantothenate (R02473, EC 6.3.2.1). Catalysed by pantoate--beta-alanine ligase: HHL28_03210.

## Further reactions
  Hydrogenobyrinate a,c diamide => Cob(II)yrinate a,c diamide. Hydrogenobyrinate a,c diamide + Cobalt ion + ATP + H2O <=> Cob(II)yrinate a,c diamide + Orthophosphate + ADP + H+ (R05227, EC 6.6.1.2). Catalysed by cobaltochelatase CobS: cobS (HHL28_15490); cobaltochelatase CobT: cobT (HHL28_15500).
  GTP => 2,5-Diamino-6-(5-phospho-D-ribosylamino)pyrimidin-4(3H)-one. GTP + 4 H2O <=> Formate + 2,5-Diamino-6-(5-phospho-D-ribosylamino)pyrimidin-4(3H)-one + 2 Orthophosphate (R00425, EC 3.5.4.25). Catalysed by GTP cyclohydrolase II: ribA (HHL28_14730).
  2,5-Diamino-6-(5-phospho-D-ribosylamino)pyrimidin-4(3H)-one => 5-Amino-6-(5'-phosphoribosylamino)uracil. 2,5-Diamino-6-(5-phospho-D-ribosylamino)pyrimidin-4(3H)-one + H2O <=> 5-Amino-6-(5'-phosphoribosylamino)uracil + Ammonia (R03459, EC 3.5.4.26). Catalysed by diaminohydroxyphosphoribosylaminopyrimidine deaminase / 5-amino-6-(5-phosphoribosylamino)uracil reductase: ribD (HHL28_05760).
  5-Amino-6-(5'-phosphoribosylamino)uracil => 5-Amino-6-(5'-phospho-D-ribitylamino)uracil. 5-Amino-6-(5'-phospho-D-ribitylamino)uracil + NADP+ <=> 5-Amino-6-(5'-phosphoribosylamino)uracil + NADPH + H+ (R03458, EC 1.1.1.193). Catalysed by diaminohydroxyphosphoribosylaminopyrimidine deaminase / 5-amino-6-(5-phosphoribosylamino)uracil reductase: ribD.
  Aminoimidazole ribotide => 4-Amino-2-methyl-5-(phosphooxymethyl)pyrimidine. Aminoimidazole ribotide + S-Adenosyl-L-methionine <=> 4-Amino-2-methyl-5-(phosphooxymethyl)pyrimidine + 5'-Deoxyadenosine + L-Methionine + Formate + CO (R03472, EC 4.1.99.17). Catalysed by phosphomethylpyrimidine synthase: thiC (HHL28_08025).
  Thiamin monophosphate => Thiamin diphosphate. ATP + Thiamin monophosphate <=> ADP + Thiamin diphosphate (R00617, EC 2.7.4.16). Catalysed by thiamine-monophosphate kinase: thiL (HHL28_05785).
  Demethylmenaquinol => Menaquinol. Demethylmenaquinol + S-Adenosyl-L-methionine <=> Menaquinol + S-Adenosyl-L-homocysteine (R09736, EC 2.1.1.163). Catalysed by demethylmenaquinone methyltransferase / 2-methoxy-6-polyprenyl-1,4-benzoquinol methylase: ubiE (HHL28_12815).
  2-Polyprenyl-6-hydroxyphenol => 2-Polyprenyl-6-methoxyphenol. 2-Polyprenyl-6-hydroxyphenol + S-Adenosyl-L-methionine <=> 2-Polyprenyl-6-methoxyphenol + S-Adenosyl-L-homocysteine (R08769, EC 2.1.1.222). Catalysed by 2-polyprenyl-6-hydroxyphenyl methylase / 3-demethylubiquinone-9 3-methyltransferase: ubiG (HHL28_15095).
  2-Methoxy-6-all-trans-polyprenyl-1,4-benzoquinol => 5-Methoxy-2-methyl-3-(all-trans-polyprenyl)benzene-1,4-diol. S-Adenosyl-L-methionine + 2-Methoxy-6-all-trans-polyprenyl-1,4-benzoquinol <=> S-Adenosyl-L-homocysteine + 5-Methoxy-2-methyl-3-(all-trans-polyprenyl)benzene-1,4-diol (R09737, EC 2.1.1.201). Catalysed by demethylmenaquinone methyltransferase / 2-methoxy-6-polyprenyl-1,4-benzoquinol methylase: ubiE.
  3-Demethylubiquinol => Ubiquinol. S-Adenosyl-L-methionine + 3-Demethylubiquinol <=> S-Adenosyl-L-homocysteine + Ubiquinol (R12657, EC 2.1.1.64). Catalysed by 2-polyprenyl-6-hydroxyphenyl methylase / 3-demethylubiquinone-9 3-methyltransferase: ubiG.
  Dimethylbenzimidazole => N1-(5-Phospho-alpha-D-ribosyl)-5,6-dimethylbenzimidazole. Nicotinate D-ribonucleotide + Dimethylbenzimidazole <=> Nicotinate + N1-(5-Phospho-alpha-D-ribosyl)-5,6-dimethylbenzimidazole + H+ (R04148, EC 2.4.2.21). Catalysed by nicotinate-nucleotide--dimethylbenzimidazole phosphoribosyltransferase: cobT (HHL28_09065).
  Adenosine-GDP-cobinamide + alpha-Ribazole => Cobamide coenzyme. Cobamide coenzyme + GMP <=> Adenosine-GDP-cobinamide + alpha-Ribazole (R05223, EC 2.7.8.26). Catalysed by adenosylcobinamide-GDP ribazoletransferase: cobS (HHL28_09060).
  Coproporphyrin III => Fe-coproporphyrin III. Fe-coproporphyrin III + 2 H+ <=> Coproporphyrin III + Fe2+ (R11329, EC 4.99.1.9). Catalysed by protoporphyrin/coproporphyrin ferrochelatase: hemH.
  L-Tryptophan => L-Formylkynurenine. L-Tryptophan + Oxygen <=> L-Formylkynurenine (R00678, EC 1.13.11.11). Catalysed by tryptophan 2,3-dioxygenase: kynA (HHL28_17045).
  L-Formylkynurenine => L-Kynurenine. L-Formylkynurenine + H2O <=> Formate + L-Kynurenine (R01959, EC 3.5.1.9). Catalysed by arylformamidase: kynB (HHL28_16910).
  Glycine => Iminoglycine. Glycine + Oxygen <=> Iminoglycine + Hydrogen peroxide (R07463, EC 1.4.3.19). Catalysed by glycine oxidase: thiO (HHL28_16450).
  Glycine => 5-Aminolevulinate. Succinyl-CoA + Glycine <=> 5-Aminolevulinate + CoA + CO2 (R00830, EC 2.3.1.37). Catalysed by 5-aminolevulinate synthase: hemA (HHL28_08545), hemA (HHL28_15255).
  6-(Hydroxymethyl)-7,8-dihydropterin => Dihydropteroate. 6-(Hydroxymethyl)-7,8-dihydropterin + 4-Aminobenzoate <=> Dihydropteroate + H2O (R03066, EC 2.5.1.15). Catalysed by dihydropteroate synthase: folP (HHL28_11270).
  6-Hydroxymethyl-7,8-dihydropterin diphosphate => Dihydropteroate. 6-Hydroxymethyl-7,8-dihydropterin diphosphate + 4-Aminobenzoate <=> Diphosphate + Dihydropteroate (R03067, EC 2.5.1.15). Catalysed by dihydropteroate synthase: folP.
  Dihydropteroate => Dihydrofolate. ATP + Dihydropteroate + L-Glutamate <=> ADP + Orthophosphate + Dihydrofolate (R02237, EC 6.3.2.12, 6.3.2.17). Catalysed by dihydrofolate synthase / folylpolyglutamate synthase: HHL28_17550.
  D-Glucose 1-phosphate => UDP-glucose. UTP + D-Glucose 1-phosphate <=> Diphosphate + UDP-glucose (R00289, EC 2.7.7.9). Catalysed by UTP--glucose-1-phosphate uridylyltransferase: galU (HHL28_11740).
  UDP-glucose => UDP-glucuronate. UDP-glucose + H2O + 2 NAD+ <=> UDP-glucuronate + 2 NADH + 2 H+ (R00286, EC 1.1.1.22). Catalysed by UDPglucose 6-dehydrogenase: HHL28_11735.
  2-Oxo-3-hydroxy-4-phosphobutanoate <=> O-Phospho-4-hydroxy-L-threonine. O-Phospho-4-hydroxy-L-threonine + 2-Oxoglutarate <=> 2-Oxo-3-hydroxy-4-phosphobutanoate + L-Glutamate (R05085, EC 2.6.1.52). Catalysed by phosphoserine aminotransferase: HHL28_11205.
  O-Phospho-4-hydroxy-L-threonine => 2-Amino-3-oxo-4-phosphonooxybutyrate. O-Phospho-4-hydroxy-L-threonine + NAD+ <=> 2-Amino-3-oxo-4-phosphonooxybutyrate + NADH + H+ (R05681, EC 1.1.1.262). Catalysed by 4-hydroxythreonine-4-phosphate dehydrogenase: pdxA (HHL28_04350).
  2-Amino-3-oxo-4-phosphonooxybutyrate => 3-Amino-2-oxopropyl phosphate. 2-Amino-3-oxo-4-phosphonooxybutyrate <=> 3-Amino-2-oxopropyl phosphate + CO2 (R07406, EC 1.1.1.262). Catalysed by 4-hydroxythreonine-4-phosphate dehydrogenase: pdxA.
  Pantetheine 4'-phosphate => Dephospho-CoA. ATP + Pantetheine 4'-phosphate <=> Diphosphate + Dephospho-CoA (R03035, EC 2.7.7.3). Catalysed by pantetheine-phosphate adenylyltransferase: coaD (HHL28_07435).
  L-Glutamine => Carbamoyl phosphate. 2 ATP + L-Glutamine + HCO3- + H2O <=> 2 ADP + Orthophosphate + L-Glutamate + Carbamoyl phosphate (R00575, EC 6.3.5.5). Catalysed by carbamoyl-phosphate synthase large subunit: carB (HHL28_01695); carbamoyl-phosphate synthase small subunit: carA (HHL28_01290).
  Carbamoyl phosphate => N-Carbamoyl-L-aspartate. Carbamoyl phosphate + L-Aspartate <=> Orthophosphate + N-Carbamoyl-L-aspartate (R01397, EC 2.1.3.2). Catalysed by aspartate carbamoyltransferase catalytic subunit: HHL28_08505.
  N-Carbamoyl-L-aspartate => (S)-Dihydroorotate. (S)-Dihydroorotate + H2O <=> N-Carbamoyl-L-aspartate (R01993, EC 3.5.2.3). Catalysed by dihydroorotase: pyrC (HHL28_08520), pyrC (HHL28_12010).
  Orotidine 5'-phosphate => UMP. Orotidine 5'-phosphate <=> UMP + CO2 (R00965, EC 4.1.1.23). Catalysed by orotidine-5'-phosphate decarboxylase: pyrF (HHL28_15460).
  Dethiobiotin => Biotin. Dethiobiotin + Sulfur donor + 2 S-Adenosyl-L-methionine + 2 e- + 2 H+ <=> Biotin + 2 L-Methionine + 2 5'-Deoxyadenosine (R01078, EC 2.8.1.6). Catalysed by biotin synthase: bioB (HHL28_03510).
  Iminoaspartate => Quinolinate. Quinolinate + 2 H2O + Orthophosphate <=> Iminoaspartate + Glycerone phosphate (R04292, EC 2.5.1.72). Catalysed by quinolinate synthase: nadA (HHL28_14765).
  ADP => ATP. ATP + NDP <=> ADP + Nucleoside triphosphate (R00331, EC 2.7.4.6). Catalysed by nucleoside-diphosphate kinase: ndk (HHL28_04430).
  UDP <=> UTP. ATP + UDP <=> ADP + UTP (R00156, EC 2.7.4.6). Catalysed by nucleoside-diphosphate kinase: ndk.
  CTP <=> CDP. ATP + CDP <=> ADP + CTP (R00570, EC 2.7.4.6). Catalysed by nucleoside-diphosphate kinase: ndk.
  5,10-Methylenetetrahydrofolate <=> 5,10-Methenyltetrahydrofolate. 5,10-Methylenetetrahydrofolate + NADP+ <=> 5,10-Methenyltetrahydrofolate + NADPH (R01220, EC 1.5.1.5). Catalysed by methylenetetrahydrofolate dehydrogenase (NADP+) / methenyltetrahydrofolate cyclohydrolase: folD (HHL28_00090).
  5,10-Methenyltetrahydrofolate <=> 10-Formyltetrahydrofolate. 5,10-Methenyltetrahydrofolate + H2O <=> 10-Formyltetrahydrofolate + H+ (R01655, EC 3.5.4.9). Catalysed by methylenetetrahydrofolate dehydrogenase (NADP+) / methenyltetrahydrofolate cyclohydrolase: folD.
  gamma-L-Glutamyl-L-cysteine => Glutathione. ATP + gamma-L-Glutamyl-L-cysteine + Glycine <=> ADP + Orthophosphate + Glutathione (R00497, EC 6.3.2.3). Catalysed by glutathione synthase: gshB (HHL28_15780).
  Chorismate => 4-Amino-4-deoxychorismate. Chorismate + L-Glutamine <=> 4-Amino-4-deoxychorismate + L-Glutamate (R01716, EC 2.6.1.85). Catalysed by para-aminobenzoate synthetase component I: pabB (HHL28_09580).
  Phylloquinone => Phylloquinol. Phylloquinone + NADH + H+ <=> Phylloquinol + NAD+ (R03816, EC 1.6.5.2). Catalysed by NAD(P)H dehydrogenase (quinone): wrbA (HHL28_09645).
  GTP => 7,8-Dihydroneopterin 3'-triphosphate. GTP + H2O <=> 7,8-Dihydroneopterin 3'-triphosphate + Formate (R00424, EC 3.5.4.16). Catalysed by GTP cyclohydrolase IA: folE (HHL28_17850).
  Menaquinone => Menaquinol. Menaquinone + H+ + NADH <=> Menaquinol + NAD+ (R02964, EC 1.6.5.2). Catalysed by NAD(P)H dehydrogenase (quinone): wrbA.
  Tetrahydrofolate <=> THF-L-glutamate. ATP + Tetrahydrofolate + L-Glutamate <=> ADP + Orthophosphate + THF-L-glutamate (R00942, EC 6.3.2.17). Catalysed by dihydrofolate synthase / folylpolyglutamate synthase: HHL28_17550.
  Enzyme N6-(dihydrolipoyl)lysine <=> Enzyme N6-(lipoyl)lysine. Enzyme N6-(dihydrolipoyl)lysine + NAD+ <=> Enzyme N6-(lipoyl)lysine + NADH + H+ (R07618, EC 1.8.1.4). Catalysed by dihydrolipoyl dehydrogenase: lpdA (HHL28_07000).
  Pyridoxal <=> Pyridoxal phosphate. ATP + Pyridoxal <=> ADP + Pyridoxal phosphate (R00174, EC 2.7.1.35). Catalysed by pyridoxine kinase: pdxY (HHL28_12680).
  Nicotinate => Nicotinate D-ribonucleotide. Nicotinate D-ribonucleotide + Diphosphate + ADP + Orthophosphate <=> Nicotinate + 5-Phospho-alpha-D-ribose 1-diphosphate + ATP + H2O + H+ (R01724, EC 6.3.4.21). Catalysed by nicotinate phosphoribosyltransferase: HHL28_06640.
  Pyridoxine <=> Pyridoxine phosphate. ATP + Pyridoxine <=> ADP + Pyridoxine phosphate (R01909, EC 2.7.1.35). Catalysed by pyridoxine kinase: pdxY.
  THF-polyglutamate <=> THF-polyglutamate. ATP + THF-polyglutamate(n) + L-Glutamate <=> ADP + Orthophosphate + THF-polyglutamate(n+1) (R04241, EC 6.3.2.17). Catalysed by dihydrofolate synthase / folylpolyglutamate synthase: HHL28_17550.

## Other genes on the map
  folK (HHL28_05275): 2-amino-4-hydroxy-6-hydroxymethyldihydropteridine diphosphokinase [K00950; EC 2.7.6.3]

Name of this pathway: Biosynthesis of cofactors - Aerophototrophica crusticola
KEGG pathway acru01240
Class: Pathway map

## Modules complete in this genome
  Adenine ribonucleotide biosynthesis, IMP => ADP,ATP (M00049)
  Coenzyme A biosynthesis, pantothenate => CoA (M00120)
  Lipoic acid biosynthesis, plants and bacteria, octanoyl-ACP => dihydrolipoyl-E2/H (M00881)
